Pathway: Biosynthesis of amino acids - Vicugna pacos (alpaca)
KEGG pathway vpc01230
Organism: Vicugna pacos (alpaca) (Eukaryotes > Animals > Mammals > Artiodactyla)
Derived from the reference map by orthology, which does not show that the pathway is active here.
Class: Pathway map

Glycolysis, core module involving three-carbon compounds (module M00002, complete in this genome)
1. Glycerone phosphate <=> D-Glyceraldehyde 3-phosphate. D-Glyceraldehyde 3-phosphate <=> Glycerone phosphate (R01015, EC 5.3.1.1). Catalysed by triosephosphate isomerase (TIM): TPI1 (102545906).
2. D-Glyceraldehyde 3-phosphate <=> 3-Phospho-D-glyceroyl phosphate. D-Glyceraldehyde 3-phosphate + Orthophosphate + NAD+ <=> 3-Phospho-D-glyceroyl phosphate + NADH + H+ (R01061, EC 1.2.1.12). Catalysed by glyceraldehyde 3-phosphate dehydrogenase (phosphorylating): GAPDH (102526308).
3. 3-Phospho-D-glyceroyl phosphate <=> 3-Phospho-D-glycerate. ATP + 3-Phospho-D-glycerate <=> ADP + 3-Phospho-D-glyceroyl phosphate (R01512, EC 2.7.2.3). Catalysed by phosphoglycerate kinase: PGK2 (102526930), PGK1 (102531208).
4. 3-Phospho-D-glycerate <=> 2-Phospho-D-glycerate. 2-Phospho-D-glycerate <=> 3-Phospho-D-glycerate (R01518, EC 5.4.2.11). Catalysed by 2,3-bisphosphoglycerate-dependent phosphoglycerate mutase: PGAM2 (102526531), PGAM1 (102543898).
5. 2-Phospho-D-glycerate <=> Phosphoenolpyruvate. 2-Phospho-D-glycerate <=> Phosphoenolpyruvate + H2O (R00658, EC 4.2.1.11). Catalysed by enolase 1/2/3: ENO2 (102532380), ENO3 (102538904), ENO1 (102544171); enolase 4: ENO4 (102535132).
6. Phosphoenolpyruvate => Pyruvate. ATP + Pyruvate <=> ADP + Phosphoenolpyruvate (R00200, EC 2.7.1.40). Catalysed by pyruvate kinase: PKM (116276520); pyruvate kinase isozymes R/L: PKLR (102542351).

Urea cycle (module M00029, complete in this genome)
1. Ammonia => Carbamoyl phosphate. 2 ATP + Ammonia + CO2 + H2O <=> 2 ADP + Orthophosphate + Carbamoyl phosphate (R00149, EC 6.3.4.16). Catalysed by carbamoyl-phosphate synthase (ammonia): CPS1 (102537219).
2. Carbamoyl phosphate + L-Ornithine => L-Citrulline. Carbamoyl phosphate + L-Ornithine <=> Orthophosphate + L-Citrulline (R01398, EC 2.1.3.3). Catalysed by ornithine carbamoyltransferase: OTC (102539119).
3. L-Citrulline + L-Aspartate => N-(L-Arginino)succinate. ATP + L-Citrulline + L-Aspartate <=> AMP + Diphosphate + N-(L-Arginino)succinate (R01954, EC 6.3.4.5). Catalysed by argininosuccinate synthase: ASS1 (102532182).
4. N-(L-Arginino)succinate => L-Arginine + Fumarate. N-(L-Arginino)succinate <=> Fumarate + L-Arginine (R01086, EC 4.3.2.1). Catalysed by argininosuccinate lyase: ASL (102535885).
5. L-Arginine => L-Ornithine + Urea. L-Arginine + H2O <=> L-Ornithine + Urea (R00551, EC 3.5.3.1). Catalysed by arginase: ARG1 (102536948), ARG2 (102542135).

Pentose phosphate pathway, non-oxidative phase, fructose-6P => ribose-5P (module M00007, complete in this genome)
1. D-Fructose 6-phosphate + D-Glyceraldehyde 3-phosphate <=> D-Erythrose 4-phosphate + D-Xylulose 5-phosphate (R01067, EC 2.2.1.1). Catalysed by transketolase: TKTL2 (102535791), TKT (102538006), TKTL1 (102543788).
2. D-Erythrose 4-phosphate + D-Fructose 6-phosphate <=> Sedoheptulose 7-phosphate + D-Glyceraldehyde 3-phosphate. Sedoheptulose 7-phosphate + D-Glyceraldehyde 3-phosphate <=> D-Erythrose 4-phosphate + D-Fructose 6-phosphate (R08575, EC 2.2.1.2). Catalysed by transaldolase: TALDO1 (102526106).
3. Sedoheptulose 7-phosphate + D-Glyceraldehyde 3-phosphate <=> D-Ribose 5-phosphate + D-Xylulose 5-phosphate (R01641, EC 2.2.1.1). Catalysed by transketolase: TKTL2, TKT, TKTL1.
4. D-Xylulose 5-phosphate <=> D-Ribulose 5-phosphate. D-Ribulose 5-phosphate <=> D-Xylulose 5-phosphate (R01529, EC 5.1.3.1). Catalysed by ribulose-phosphate 3-epimerase: RPE (102535748).
5. D-Ribulose 5-phosphate <=> D-Ribose 5-phosphate. D-Ribose 5-phosphate <=> D-Ribulose 5-phosphate (R01056, EC 5.3.1.6). Catalysed by ribose 5-phosphate isomerase A: RPIA (102527465).

Citrate cycle, first carbon oxidation, oxaloacetate => 2-oxoglutarate (module M00010, complete in this genome)
1. Oxaloacetate + Acetyl-CoA => Citrate. Citrate + CoA <=> Acetyl-CoA + H2O + Oxaloacetate (R00351, EC 2.3.3.1). Catalysed by citrate synthase: CS (102544049).
2. Citrate => Isocitrate. Citrate <=> cis-Aconitate + H2O (R01325, EC 4.2.1.3). Catalysed by aconitate hydratase: ACO1 (102532243), ACO2 (102538158). Then: Isocitrate <=> cis-Aconitate + H2O (R01900, EC 4.2.1.3). Catalysed by aconitate hydratase: ACO1, ACO2. Alternatively: Citrate <=> Isocitrate (R01324, EC 4.2.1.3). Catalysed by aconitate hydratase: ACO1, ACO2.
3. Isocitrate => 2-Oxoglutarate. Isocitrate + NADP+ <=> Oxalosuccinate + NADPH + H+ (R01899, EC 1.1.1.42). Catalysed by isocitrate dehydrogenase: IDH1 (102533664), IDH2 (102545159). Then: Oxalosuccinate <=> 2-Oxoglutarate + CO2 (R00268, EC 1.1.1.42). Catalysed by isocitrate dehydrogenase: IDH1, IDH2. Alternatively: Isocitrate + NADP+ <=> 2-Oxoglutarate + CO2 + NADPH + H+ (R00267, EC 1.1.1.42). Catalysed by isocitrate dehydrogenase: IDH1, IDH2. Alternatively: Isocitrate + NAD+ <=> 2-Oxoglutarate + CO2 + NADH + H+ (R00709, EC 1.1.1.41). Catalysed by isocitrate dehydrogenase (NAD+): IDH3G (102526351), IDH3B (102537732), IDH3A (102540088).

Serine biosynthesis, glycerate-3P => serine (module M00020, complete in this genome)
1. 3-Phospho-D-glycerate <=> 3-Phosphonooxypyruvate. 3-Phospho-D-glycerate + NAD+ <=> 3-Phosphonooxypyruvate + NADH + H+ (R01513, EC 1.1.1.95). Catalysed by D-3-phosphoglycerate dehydrogenase / 2-oxoglutarate reductase: PHGDH (102528666).
2. 3-Phosphonooxypyruvate <=> O-Phospho-L-serine. O-Phospho-L-serine + 2-Oxoglutarate <=> 3-Phosphonooxypyruvate + L-Glutamate (R04173, EC 2.6.1.52). Catalysed by phosphoserine aminotransferase: PSAT1 (102527835).
3. O-Phospho-L-serine => L-Serine. O-Phospho-L-serine + H2O <=> L-Serine + Orthophosphate (R00582, EC 3.1.3.3). Catalysed by phosphoserine phosphatase: PSPH (102534394).

Proline biosynthesis, glutamate => proline (module M00015, complete in this genome)
1. L-Glutamate => L-Glutamyl 5-phosphate. ATP + L-Glutamate <=> ADP + L-Glutamyl 5-phosphate (R00239, EC 2.7.2.11). Catalysed by delta-1-pyrroline-5-carboxylate synthetase: ALDH18A1 (102533988).
2. L-Glutamyl 5-phosphate => L-Glutamate 5-semialdehyde. L-Glutamate 5-semialdehyde + Orthophosphate + NADP+ <=> L-Glutamyl 5-phosphate + NADPH + H+ (R03313, EC 1.2.1.41). Catalysed by delta-1-pyrroline-5-carboxylate synthetase: ALDH18A1.
3. L-Glutamate 5-semialdehyde => (S)-1-Pyrroline-5-carboxylate. L-Glutamate 5-semialdehyde <=> (S)-1-Pyrroline-5-carboxylate + H2O (R03314). Non-enzymatic.
4. (S)-1-Pyrroline-5-carboxylate => L-Proline. L-Proline + NADP+ <=> (S)-1-Pyrroline-5-carboxylate + NADPH + H+ (R01251, EC 1.5.1.2). Catalysed by pyrroline-5-carboxylate reductase: PYCR3 (102526641), PYCR2 (102526744), PYCR1 (102529715).

Cysteine biosynthesis, homocysteine + serine => cysteine (module M00338, complete in this genome)
1. L-Serine + L-Homocysteine => L-Cystathionine. L-Serine + L-Homocysteine <=> L-Cystathionine + H2O (R01290, EC 4.2.1.22). Catalysed by cystathionine beta-synthase: CBS (102532851).
2. L-Cystathionine => L-Cysteine. L-Cystathionine + H2O <=> L-Cysteine + Ammonia + 2-Oxobutanoate (R01001, EC 4.4.1.1). Catalysed by cystathionine gamma-lyase: CTH (102526369).

Further reactions
3-Methyl-2-oxobutanoic acid <=> L-Valine. L-Valine + 2-Oxoglutarate <=> 3-Methyl-2-oxobutanoic acid + L-Glutamate (R01214, EC 2.6.1.42). Catalysed by branched-chain amino acid aminotransferase: BCAT1 (102528930), BCAT2 (102545396).
(S)-3-Methyl-2-oxopentanoic acid <=> L-Isoleucine. L-Isoleucine + 2-Oxoglutarate <=> (S)-3-Methyl-2-oxopentanoic acid + L-Glutamate (R02199, EC 2.6.1.42). Catalysed by branched-chain amino acid aminotransferase: BCAT1, BCAT2.
L-Homocysteine => L-Methionine. 5-Methyltetrahydrofolate + L-Homocysteine <=> Tetrahydrofolate + L-Methionine (R00946, EC 2.1.1.13). Catalysed by 5-methyltetrahydrofolate--homocysteine methyltransferase: MTR (102524848).
L-Glutamate => N-Acetyl-L-glutamate. Acetyl-CoA + L-Glutamate <=> CoA + N-Acetyl-L-glutamate (R00259, EC 2.3.1.1). Catalysed by N-acetylglutamate synthase: NAGS (102539643).
L-Threonine => 2-Oxobutanoate. L-Threonine <=> 2-Oxobutanoate + Ammonia (R00996, EC 4.3.1.19). Catalysed by L-serine/L-threonine ammonia-lyase: SDS (102539987), SDSL (102540228).
L-Methionine => S-Adenosyl-L-methionine. Orthophosphate + Diphosphate + S-Adenosyl-L-methionine <=> ATP + L-Methionine + H2O (R00177, EC 2.5.1.6). Catalysed by S-adenosylmethionine synthetase: MAT2A (102542859), MAT1A (102544265), MAT2B (102544988).
N-Acetylornithine => L-Ornithine. N-Acetylornithine + H2O <=> Acetate + L-Ornithine (R00669, EC 3.5.1.14). Catalysed by aminoacylase: ACY1 (102529518).
D-Fructose 6-phosphate <=> D-Fructose 1,6-bisphosphate. ATP + D-Fructose 6-phosphate <=> ADP + D-Fructose 1,6-bisphosphate (R00756, EC 2.7.1.11). Catalysed by 6-phosphofructokinase 1: PFKM (102529734), PFKL (102532605), PFKP (102543844).
D-Fructose 1,6-bisphosphate <=> D-Glyceraldehyde 3-phosphate. D-Fructose 1,6-bisphosphate <=> Glycerone phosphate + D-Glyceraldehyde 3-phosphate (R01068, EC 4.1.2.13). Catalysed by fructose-bisphosphate aldolase, class I: ALDOC (102530230), ALDOA (102538311), ALDOB (102543870).
Phenylpyruvate => L-Phenylalanine. L-Phenylalanine + 2-Oxoglutarate <=> Phenylpyruvate + L-Glutamate (R00694, EC 2.6.1.1). Catalysed by aspartate aminotransferase, cytoplasmic: GOT1L1 (102524851), GOT1 (102537322); aspartate aminotransferase, mitochondrial: GOT2 (102541917).
3-(4-Hydroxyphenyl)pyruvate => L-Tyrosine. L-Tyrosine + 2-Oxoglutarate <=> 3-(4-Hydroxyphenyl)pyruvate + L-Glutamate (R00734, EC 2.6.1.1). Catalysed by aspartate aminotransferase, cytoplasmic: GOT1L1, GOT1; aspartate aminotransferase, mitochondrial: GOT2.
D-Ribose 5-phosphate => 5-Phospho-alpha-D-ribose 1-diphosphate. ATP + D-Ribose 5-phosphate <=> AMP + 5-Phospho-alpha-D-ribose 1-diphosphate (R01049, EC 2.7.6.1). Catalysed by ribose-phosphate pyrophosphokinase: PRPS1 (102537339), PRPS1L1 (102540095), PRPS2 (102541409).
Pyruvate => Oxaloacetate. ATP + Pyruvate + HCO3- <=> ADP + Orthophosphate + Oxaloacetate (R00344, EC 6.4.1.1). Catalysed by pyruvate carboxylase: PC (102541749).
L-Aspartate <=> Oxaloacetate. L-Aspartate + 2-Oxoglutarate <=> Oxaloacetate + L-Glutamate (R00355, EC 2.6.1.1). Catalysed by aspartate aminotransferase, cytoplasmic: GOT1L1, GOT1; aspartate aminotransferase, mitochondrial: GOT2.
L-Aspartate => L-Asparagine. ATP + L-Aspartate + L-Glutamine + H2O <=> AMP + Diphosphate + L-Asparagine + L-Glutamate (R00578, EC 6.3.5.4). Catalysed by asparagine synthase (glutamine-hydrolysing): ASNS (102531224).
L-Glutamate => L-Glutamine. ATP + L-Glutamate + Ammonia <=> ADP + Orthophosphate + L-Glutamine (R00253, EC 6.3.1.2). Catalysed by glutamine synthetase: GLUL (102541149).
L-Threonine <=> Glycine. L-Threonine <=> Glycine + Acetaldehyde (R00751, EC 4.1.2.48). Catalysed by threonine aldolase: 102536550.
Glycine <=> L-Serine. 5,10-Methylenetetrahydrofolate + Glycine + H2O <=> Tetrahydrofolate + L-Serine (R00945, EC 2.1.2.1). Catalysed by glycine hydroxymethyltransferase: SHMT1 (102533620), SHMT2 (102544916).
L-Serine => Pyruvate. L-Serine <=> Pyruvate + Ammonia (R00220, EC 4.3.1.17, 4.3.1.19). Catalysed by L-serine/L-threonine ammonia-lyase: SDS, SDSL.
2-Oxoglutarate <=> L-Glutamate. L-Alanine + 2-Oxoglutarate <=> Pyruvate + L-Glutamate (R00258, EC 2.6.1.2). Catalysed by alanine transaminase: GPT2 (102532451), GPT (102540165).
(S)-1-Pyrroline-5-carboxylate => L-Proline. L-Proline + NAD+ <=> (S)-1-Pyrroline-5-carboxylate + NADH + H+ (R01248, EC 1.5.1.2). Catalysed by pyrroline-5-carboxylate reductase: PYCR3, PYCR2, PYCR1.
L-Phenylalanine => L-Tyrosine. Tetrahydrobiopterin + L-Phenylalanine + Oxygen <=> Dihydrobiopterin + L-Tyrosine + H2O (R01795, EC 1.14.16.1). Catalysed by phenylalanine-4-hydroxylase: PAH (102526959).
L-Leucine <=> 4-Methyl-2-oxopentanoate. L-Leucine + 2-Oxoglutarate <=> 4-Methyl-2-oxopentanoate + L-Glutamate (R01090, EC 2.6.1.42). Catalysed by branched-chain amino acid aminotransferase: BCAT1, BCAT2.

Modules complete in this genome
Serine biosynthesis, glycerate-3P => serine (M00020)
Urea cycle (M00029)
Cysteine biosynthesis, homocysteine + serine => cysteine (M00338)
Citrate cycle, first carbon oxidation, oxaloacetate => 2-oxoglutarate (M00010)
Glycolysis, core module involving three-carbon compounds (M00002)
PRPP biosynthesis, ribose-5P => PRPP (M00005)
Pentose phosphate pathway, non-oxidative phase, fructose-6P => ribose-5P (M00007)
Proline biosynthesis, glutamate => proline (M00015)
Arginine biosynthesis, ornithine => arginine (M00844)
